AGORA2 Staphylococcus aureus subsp aureus 21333: Terpenoid backbone biosynthesis
Organism: Staphylococcus aureus subsp aureus 21333
7 reactions and 5 genes.

1. geranylgeranyltranstransferase (GGTT), EC 2.5.1.81
   2-trans,6-trans,10-trans-geranylgeranyl diphosphate(3-) + Isopentenyl diphosphate => all-trans-Pentaprenyl diphosphate + Diphosphate  (cytosol)
   Genes: SA21333_RS07900 or SA21333_RS07910

2. trans-pentaprenyltranstransferase (PPTT), EC 2.5.1.90
   Isopentenyl diphosphate + all-trans-Pentaprenyl diphosphate => all-trans-Hexaprenyl diphosphate + Diphosphate  (cytosol)
   Genes: SA21333_RS07900 or SA21333_RS07910

3. trans-hexaprenyltranstransferase (HEXTT), EC 2.5.1.30
   all-trans-Hexaprenyl diphosphate + Isopentenyl diphosphate => all-trans-Heptaprenyl diphosphate + Diphosphate  (cytosol)
   Genes: SA21333_RS07900 and SA21333_RS07910

4. all-trans-Heptaprenyltransferase (HETT), EC 2.5.1.90
   all-trans-Heptaprenyl diphosphate + Isopentenyl diphosphate => all-trans-Octaprenyl diphosphate + Diphosphate  (cytosol)

5. 2-C-methyl-D-erythritol 4-phosphate cytidylyltransferase (MEPCT), EC 2.7.7.60
   2-C-methyl-D-erythritol 4-phosphate + CTP + H+ => 4-(cytidine 5-diphospho)-2-C-methyl-D-erythritol + Diphosphate  (cytosol)
   Genes: SA21333_RS12395 or SA21333_RS12415

6. 4-(cytidine 5-diphospho)-2-C-methyl-D-erythritol kinase (CDPMEK), EC 2.7.1.148
   4-(cytidine 5-diphospho)-2-C-methyl-D-erythritol + ATP => 2-phospho-4-(cytidine 5-diphospho)-2-C-methyl-D-erythritol + ADP + H+  (cytosol)
   Genes: SA21333_RS09790

7. prenyl transferase (PREN), EC 2.5.1.30
   Farnesyl diphosphate + 4 Isopentenyl diphosphate => all-trans-Heptaprenyl diphosphate + 4 Diphosphate  (cytosol)